A KEGG organism pathway
Organism: Ensifer adhaerens Casida A (Prokaryotes > Bacteria > Alphaproteobacteria > Ensifer)
Genes are placed on KEGG's reference pathway by orthology. The organism may not use every step.

Interactions and regulation (reference wiring, genes placed by orthology)
* Key: -> activation, -| inhibition, => induced expression, =| repressed expression, --- binding, -+- dissociation, ..> indirect effect, -/- lost interaction, ... state change.
* FA04_07465 [iscS] -> sseA
* FA04_07465 [iscS] -> FA04_14255 [tusA]
* FA04_04480 [moaD] --- FA04_18365 [moeB]/FA04_32305 [moeB]
* FA04_04480 [moaD] -> FA04_04475 [MOCS2B]
* FA04_07465 [iscS] -> FA04_18365 [moeB]/FA04_32305 [moeB]

Genes
* FA04_07465: cysteine desulfurase [K04487; EC 2.8.1.7]
* sseA (FA04_07000): 3-mercaptopyruvate sulfurtransferase [K01011; EC 2.8.1.1, 2.8.1.2]
* FA04_14255: response regulator SirA [K04085; EC 2.8.1.-]
* FA04_14380: tRNA 2-thiouridine(34) synthase MnmA [K00566; EC 2.8.1.13]
* FA04_04475: molybdopterin synthase catalytic subunit [K03635; EC 2.8.1.12]
* FA04_08150: cyclic pyranopterin phosphate synthase MoaA [K03639; EC 4.1.99.22]
* FA04_04480: molybdopterin converting factor subunit 1 [K03636]
* FA04_18365: thiamine biosynthesis protein ThiF [K21029; EC 2.7.7.80]
* FA04_32305: thiamine biosynthesis protein ThiF [K21029; EC 2.7.7.80]
* FA04_06810: molybdenum cofactor biosynthesis protein C [K03637; EC 4.6.1.17]
* FA04_02340: molybdenum cofactor biosynthesis protein B [K03638; EC 2.7.7.75]
* FA04_26730: thiamine biosynthesis protein ThiS [K03154]

This pathway is Sulfur relay system - Ensifer adhaerens Casida A.
KEGG pathway eah04122
Class: Genetic Information Processing > Folding, sorting and degradation

Ubiquitin and ubiquitin-like proteins (Ubls) are signalling messengers that control many cellular functions, such as cell proliferation, apoptosis, and DNA repair. It is suggested that Ub-protein modification evolved from prokaryotic sulfurtransfer systems. Molybdenum cofactor (Moco) and thiamin are sulfur-containing cofactors whose biosynthesis includes a key sulfur transfer step that uses unique sulfur carrier proteins, MoaD and ThiS. Ubiquitin, MoaD, and ThiS are all structurally related proteins whose C-termini are activated through adenylation by homologous E1-like enzymes. s2T biosynthesis may share similar chemistry with Moco and thiamin synthesis. In Saccharomyces cerevisiae, Urm1 and Uba4 function as part of a ubl protein conjugation system, though they have sequence homology to bacterial sulfur-transfer enzymes and the ability to function in sulfur transfer.
